NAD metabolism in Streptococcus oralis SK304
Subsystem of AGORA2 Streptococcus oralis SK304, a genome-scale metabolic model of Streptococcus oralis SK304, version 2.01. It holds 14 reactions and 16 genes.

1. NAD Kinase (NADK), EC 2.7.1.23
   ATP + NAD+ -> ADP + H+ + NADP+  (cytosol)
   Genes: HMPREF1125_RS08865

2. NAD kinase (dTTP) (NADK2), EC 2.7.1.23
   dTTP + NAD+ -> dTDP + H+ + NADP+  (cytosol)
   Genes: HMPREF1125_RS08865

3. nicotinamide-nucleotide adenylyltransferase (NMNAT), EC 2.7.7.1, 2.7.7.18
   ATP + H+ + NMN -> NAD+ + Diphosphate  (cytosol)
   Genes: HMPREF1125_RS11130 or HMPREF1125_RS04310

4. NMN phosphatase (NMNPH), EC 3.1.3.2
   ADP + H+ + NMN -> ATP + N-Ribosylnicotinamide  (cytosol)
   Genes: HMPREF1125_RS11130 or HMPREF1125_RS08655

5. Purine-Nucleoside Phosphorylase (PNP), EC 2.4.2.-, 2.4.2.1
   phosphate + N-Ribosylnicotinamide <-> H+ + Nicotinamide + alpha-D-Ribose 1-phosphate  (cytosol)
   Genes: (HMPREF1125_RS09975 or HMPREF1125_RS09960) or HMPREF1125_RS09975 or (WP_000143364.1 or WP_000022089.1)

6. nicotinamidase (NNAM), EC 3.5.1.19
   H2O + Nicotinamide -> Nicotinate + Ammonium  (cytosol)
   Genes: HMPREF1125_RS03740

7. NAPRTase (NAPRT), EC 2.4.2.11
   H+ + Nicotinate + 5-Phospho-alpha-D-ribose 1-diphosphate -> Nicotinate D-ribonucleotide + Diphosphate  (cytosol)
   Genes: WP_000283145.1 or HMPREF1125_RS10830

8. Nicotinate-Nucleotide Adenylyltransferase (NNATr), EC 2.7.7.1, 2.7.7.18
   ATP + H+ + Nicotinate D-ribonucleotide -> Deamino-NAD+ + Diphosphate  (cytosol)
   Genes: 1161421.3.350_4.peg

9. NAD synthase (nh3) (NADS1), EC 6.3.1.5, 6.3.5.1
   ATP + Deamino-NAD+ + Ammonium -> AMP + H+ + NAD+ + Diphosphate  (cytosol)
   Genes: 1161421.3.1666.peg

10. NAD Synthase (Glutamine-Hydrolysing) (NADS2), EC 6.3.5.1
   ATP + Deamino-NAD+ + L-glutamine + H2O -> AMP + L-glutamate + H+ + NAD+ + Diphosphate  (cytosol)
   Genes: WP_000361225.1

11. Nicotinate-nucleotide dimethylbenzimidazole phosphoribosyltransferase (NNDMBRT), EC 2.4.2.21
   5,6-Dimethylbenzimidazole + Nicotinate D-ribonucleotide -> N1-(5-Phospho-alpha-D-ribosyl)-5,6-dimethylbenzimidazole + H+ + Nicotinate  (cytosol)

12. nucleotide phosphatase (NP1_r), EC 2.4.2.1
   H+ + Nicotinate + alpha-D-Ribose 1-phosphate <-> Nicotinate D-ribonucleoside + phosphate  (cytosol)
   Genes: (HMPREF1125_RS09975 or HMPREF1125_RS09960) or (WP_000143364.1 or WP_000022089.1)

13. Nicotinate D-Ribonucleotide Phosphohydrolase (NT5C), EC 3.1.3.-, 3.1.3.5
   H2O + Nicotinate D-ribonucleotide -> Nicotinate D-ribonucleoside + phosphate  (cytosol)
   Genes: HMPREF1125_RS11075

14. NADH peroxidase (NPR)
   Hydrogen peroxide + H+ + NADH -> 2 H2O + NAD+  (cytosol)
   Genes: HMPREF1125_RS07210 or HMPREF1125_RS07210

Genes: HMPREF1125_RS08865, 1161421.3.1666.peg, WP_000361225.1, WP_000283145.1, HMPREF1125_RS10830, HMPREF1125_RS11130, HMPREF1125_RS04310, HMPREF1125_RS08655, HMPREF1125_RS03740, 1161421.3.350_4.peg, HMPREF1125_RS09975, HMPREF1125_RS09960, WP_000143364.1, WP_000022089.1, HMPREF1125_RS07210, HMPREF1125_RS11075